One subsystem of Lactobacillus gallinarum strain HFD4 (Tjmoutinho/Lactobacillus), a genome-scale metabolic model of Lactobacillus gallinarum: 11 reactions and 9 genes.
The model file names no subsystems; reactions are grouped by the subsystem or pathway that their identifiers have in BiGG, VMH, KEGG or MetaCyc, so a group may be only a fragment of its pathway.

- NADP + 5-Methyltetrahydrofolate ⇌ NADPH + H+ + 5-10-Methylenetetrahydrofolate in the cytosol. 5-methyltetrahydrofolate:NADP+ oxidoreductase (EC 1.5.1.20), encoded by 52242_._4_._peg_._1053.
- NADP + 5-10-Methylenetetrahydrofolate ⇌ NADPH + 5-10-Methenyltetrahydrofolate in the cytosol. 5,10-methylenetetrahydrofolate:NADP+ oxidoreductase (EC 1.5.1.5), encoded by (52242_._4_._peg_._2322 or 52242_._4_._peg_._2324) and (52242_._4_._peg_._2322 or 52242_._4_._peg_._2324).
- H2O + 5-10-Methenyltetrahydrofolate ⇌ H+ + 10-Formyltetrahydrofolate in the cytosol. 5,10-Methenyltetrahydrofolate 5-hydrolase(decyclizing) (EC 3.5.4.9), encoded by (52242_._4_._peg_._2052 or 52242_._4_._peg_._2605) or ((52242_._4_._peg_._2322 or 52242_._4_._peg_._2324) and (52242_._4_._peg_._2322 or 52242_._4_._peg_._2324)).
- ATP + Formate + Tetrahydrofolate ⇌ ADP + Phosphate + 10-Formyltetrahydrofolate in the cytosol. Formate:tetrahydrofolate ligase (ADP-forming) (EC 6.3.4.3), encoded by 52242_._4_._peg_._2052 or 52242_._4_._peg_._2605.
- 2 H+ + Tetrahydrofolate + N-Formyl-GAR ⇌ H2O + 5-10-Methenyltetrahydrofolate + GAR in the cytosol. rxn03005 (EC 2.1.2.2), encoded by 52242_._4_._peg_._2593.
- H2O + 5-10-Methenyltetrahydrofolate ⇌ H+ + 5-Formyltetrahydrofolate in the cytosol. S-Aminomethyldihydrolipoylprotein:(6S)-tetrahydrofolate aminomethyltransferase (ammonia-forming) (EC 2.1.2.10), encoded by 52242_._4_._peg_._2593.
- L-Glutamate + 5-Formyltetrahydrofolate ⇌ H+ + Tetrahydrofolate + N-Formyl-L-glutamate in the cytosol. 5-Formyltetrahydrofolate:L-glutamate N-formiminotransferase (EC 2.1.2.5), encoded by 52242_._4_._peg_._2308.
- NADP + Tetrahydrofolate ⇌ NADPH + H+ + Dihydrofolate in the cytosol. 5,6,7,8-Tetrahydrofolate:NADP+ oxidoreductase (EC 1.5.1.3), encoded by 52242_._4_._peg_._1640.
- NADP + Dihydrofolate ⇌ NADPH + H+ + Folate in the cytosol. Dihydrofolate:NADP+ oxidoreductase (EC 1.5.1.3), encoded by 52242_._4_._peg_._1640.
- ATP + 5-Formyltetrahydrofolate → ADP + Phosphate + 5-10-Methenyltetrahydrofolate in the cytosol. 5-Formyltetrahydrofolate cyclo-ligase (ADP-forming) (EC 6.3.3.2), encoded by 52242_._4_._peg_._2535.
- NAD + 5-Methyltetrahydrofolate ⇌ NADH + H+ + 5-10-Methylenetetrahydrofolate in the cytosol. 5-methyltetrahydrofolate:NAD+ oxidoreductase (EC 1.5.1.20), encoded by 52242_._4_._peg_._1053.

Genes: 52242_._4_._peg_._1053, 52242_._4_._peg_._2322, 52242_._4_._peg_._2324, 52242_._4_._peg_._2308, 52242_._4_._peg_._2052, 52242_._4_._peg_._2605, 52242_._4_._peg_._2535, 52242_._4_._peg_._2593, 52242_._4_._peg_._1640

Subsystem: One carbon pool by folate